# Mismatch repair - Streptococcus iniae YSFST01-82
KEGG pathway siz03430
Organism: Streptococcus iniae YSFST01-82 (Prokaryotes > Bacteria > Bacilli > Streptococcus)
Genes are placed on KEGG's reference pathway by orthology. The organism may not use every step.
Class: Genetic Information Processing > Replication and repair

[Genes]
- SI82_09855: DNA mismatch repair protein MutS [K03555]
- SI82_08675: DNA mismatch repair protein MutS [K07456]
- SI82_09850: DNA mismatch repair protein MutL [K03572]
- SI82_04530: ATP-dependent DNA helicase PcrA [K03657; EC 5.6.2.4]
- SI82_03030: exodeoxyribonuclease VII large subunit [K03601; EC 3.1.11.6]
- SI82_03035: exodeoxyribonuclease VII small subunit [K03602; EC 3.1.11.6]
- SI82_03870: single-stranded DNA exonuclease [K07462; EC 3.1.-.-]
- SI82_00925: single-stranded DNA-binding protein [K03111]
- SI82_08645: single-stranded DNA-binding protein [K03111]
- dnaE (SI82_04445): DNA polymerase III DnaE [K02337; EC 2.7.7.7]
- polC (SI82_01765): DNA polymerase III PolC [K03763; EC 2.7.7.7]
- SI82_00010: DNA polymerase III subunit beta [K02338; EC 2.7.7.7]
- SI82_03395: DNA polymerase III subunits gamma and tau [K02343; EC 2.7.7.7]
- SI82_03210: DNA polymerase III subunit delta [K02340; EC 2.7.7.7]
- SI82_07275: DNA polymerase III subunit delta' [K02341; EC 2.7.7.7]
- SI82_08890: DNA polymerase III subunit epsilon [K02342; EC 2.7.7.7]
- ligA (SI82_06045): NAD-dependent DNA ligase LigA [K01972; EC 6.5.1.2]
- SI82_02690: DNA methyltransferase [K06223; EC 2.1.1.72]
